One subsystem of AGORA2 Moraxella catarrhalis 7169, a genome-scale metabolic model of Moraxella catarrhalis 7169, version 2.01: 16 reactions and 21 genes.
Reactions are grouped by the subsystem they have in other AGORA2 strains.

reaction | equation | compartment | EC | gene rule | PMID
O3-acetyl-L-serine:pyrazole 1-(2-amino-2-carboxyethyl)transferase | O-Acetyl-L-serine + Pyrazole <=> Acetate + beta-Pyrazol-1-ylalanine + H+ | cytoplasm | - | WP_003657538.1 | -
aspartate kinase, irreversible | L-aspartate + ATP => 4-Phospho-L-aspartate + ADP | cytoplasm | - | 857581.3.886.peg | -
aspartate-semialdehyde dehydrogenase | L-Aspartate 4-semialdehyde + NADP+ + phosphate <=> 4-Phospho-L-aspartate + H+ + NADPH | cytoplasm | 1.2.1.11 | 857581.3.1605_2.peg | -
choline dehydrogenase | Choline + NAD+ => betaine aldehyde + H+ + NADH | cytoplasm | 1.1.1.-, 1.1.1.1 | E9G_RS04000 or WP_003667935.1 | -
homoserine dehydrogenase (NADH) | L-homoserine + NAD+ <=> L-Aspartate 4-semialdehyde + H+ + NADH | cytoplasm | 1.1.1.3 | 857581.3.789.peg | -
homoserine dehydrogenase (NADPH) | L-homoserine + NADP+ <=> L-Aspartate 4-semialdehyde + H+ + NADPH | cytoplasm | 1.1.1.3 | 857581.3.789.peg | -
homoserine kinase | ATP + L-homoserine => ADP + H+ + O-phosphonato-L-homoserine(2-) | cytoplasm | 2.7.1.39 | WP_003660450.1 or E9G_RS08585 | -
Threonine Synthase | H2O + O-phosphonato-L-homoserine(2-) => phosphate + L-threonine | cytoplasm | 4.2.3.1 | 857581.3.289.peg | -
L-Threonine Deaminase | L-threonine => 2-Oxobutanoate + Ammonium | cytoplasm | 4.3.1.19 | 857581.3.1040_3.peg | -
O-carbamoyl-L-serine ammonia-lyase (decarboxylating; pyruvate-forming) | H2O + H+ + O-Carbamoyl-L-serine <=> CO2 + 2 Ammonium + Pyruvate | cytoplasm | - | WP_003659892.1 | -
Phosphoserine Transaminase | 3-phosphonatooxypyruvate(3-) + L-glutamate => 2-Oxoglutarate + O-Phospho-L-serine | cytoplasm | 2.6.1.52 | 857581.3.1567_2.peg | -
Phosphoserine Phosphatase (L-Serine) | H2O + O-Phospho-L-serine => phosphate + L-serine | cytoplasm | 3.1.3.3 | 857581.3.1951_4.peg or 857581.3.728_4.peg or 857581.3.974_4.peg | -
Glycine Hydroxymethyltransferase, Reversible | L-serine + 5,6,7,8-Tetrahydrofolate <=> Glycine + H2O + 5,10-Methylenetetrahydrofolate | cytoplasm | 2.1.2.1 | 857581.3.198.peg | -
glycine-cleavage complex | Glycine + H+ + Lipoylprotein => S-Aminomethyldihydrolipoylprotein + CO2 | cytoplasm | 1.4.4.2 | E9G_RS07500 | -
glycine cleavage complex | S-Aminomethyldihydrolipoylprotein + 5,6,7,8-Tetrahydrofolate => Dihydrolipolprotein + 5,10-Methylenetetrahydrofolate + Ammonium | cytoplasm | 2.1.2.10 | (E9G_RS07490 and E9G_RS07495) or E9G_RS04050 or WP_003659279.1 | -
glycine-cleavage complex | Dihydrolipolprotein + NAD+ => H+ + Lipoylprotein + NADH | cytoplasm | 1.8.1.4 | (E9G_RS07495 and E9G_RS07500) or (unknown gene and E9G_RS07495 and unknown gene) | -

Genes: WP_003657538.1, 857581.3.1605_2.peg, 857581.3.886.peg, E9G_RS04000, WP_003667935.1, E9G_RS07500, E9G_RS07490, E9G_RS07495, E9G_RS04050, WP_003659279.1, 857581.3.198.peg, 857581.3.789.peg, WP_003660450.1, E9G_RS08585, WP_003659892.1, 857581.3.1567_2.peg, 857581.3.1951_4.peg, 857581.3.728_4.peg, 857581.3.974_4.peg, 857581.3.1040_3.peg, 857581.3.289.peg

Subsystem: Glycine, serine, alanine, and threonine metabolism